Valine, leucine, and isoleucine metabolism in Homo sapiens
Subsystem of blankName (saracardoso/Metabolic_Models), a genome-scale metabolic model of Homo sapiens. It holds 52 reactions and 48 genes.

1. MAR03747, EC 2.6.1.42
   AKG + valine => 3-methyl-2-oxobutyrate + glutamate  (cytosol)
   Genes: BCAT1

2. Formation of 2-Hydroxy-Isovalerate (MAR11479), EC 1.1.1.27
   3-methyl-2-oxobutyrate + H+ + NADH <=> NAD+ + 2-Hydroxy-Isovalerate  (cytosol)
   Genes: (LDHB and LDHA) or LDHB or LDHA or UEVLD or LDHC or LDHAL6A or LDHAL6B
   Evidence: PMID 1429566

3. MAR03777, EC 2.6.1.42
   AKG + isoleucine => 2-oxo-3-methylvalerate + glutamate  (cytosol)
   Genes: BCAT1

4. Formation of 2-Hydroxy-3-Methyl-Valerate (MAR11476), EC 1.1.1.27
   2-oxo-3-methylvalerate + H+ + NADH => NAD+ + 2-Hydroxy-3-Methyl-Valerate  (cytosol)
   Genes: (LDHB and LDHA) or LDHB or LDHA or UEVLD or LDHC or LDHAL6A or LDHAL6B
   Evidence: PMID 1429566 Closed in the default model.

5. MAR04797, EC 1.2.1.3
   2-methyl-3-oxopropanoate + H2O + NAD+ => 2 H+ + methylmalonate + NADH  (cytosol)
   Genes: ALDH3A2 or ALDH2 or ALDH1B1 or ALDH9A1 or ALDH7A1
   Evidence: PMID 10947204, 10989432, 1527093, 16683190, 8120000, 8155713, 8634152, 9787093 Closed in the default model.

6. MAR06923, EC 2.6.1.42, 2.6.1.6
   AKG + leucine => 4-methyl-2-oxopentanoate + glutamate  (cytosol)
   Genes: BCAT1

7. MAR06924, EC 1.13.11.-
   4-methyl-2-oxopentanoate + O2 => beta-hydroxy-beta-methylbutyrate + CO2  (cytosol)
   Genes: ALOXE3 or ALOX12B or IDO2
   Evidence: PMID 11027593, 11027593, 11027593, 11027593

8. MAR03769, EC 1.3.8.4
   3-methylcrotonyl-CoA + ubiquinol <=> isovaleryl-CoA + ubiquinone  (mitochondria)
   Genes: IVD
   Evidence: PMID 3597357, 9214289

9. MAR03773, EC 6.4.1.4
   3-methylcrotonyl-CoA + ATP + HCO3- => 3-methylglutaconyl-CoA + ADP + H+ + Pi  (mitochondria)
   Genes: MCCC1 and MCCC2
   Evidence: PMID 11401427

10. MAR03775, EC 4.2.1.18
   3-methylglutaconyl-CoA + H2O <=> HMG-CoA  (mitochondria)
   Genes: AUH
   Evidence: PMID 3071703

11. Formation of 3-Methyl-Glutaconate (MAR11495)
   3-methylglutaconyl-CoA + H2O => CoA + H+ + 3-Methyl-Glutaconate  (mitochondria)
   Evidence: PMID 7603789 Closed in the default model.

12. MAR03790, EC 1.2.3.1
   2-methyl-3-oxopropanoate + H2O + O2 => H+ + H2O2 + methylmalonate  (cytosol)
   Genes: AOX1
   Evidence: PMID 11569919, 16143537 Closed in the default model.

13. Glycine N-Acyltransferase, Phenylacetate (MAR09941), EC 2.3.1.13
   glycine + phenylacetyl-CoA => CoA + H+ + Phenylacetylglycine_phacgly  (cytosol) Closed in the default model.

14. Formation of 3-Hydroxy-3-Methyl-Glutarate (MAR11492)
   H2O + HMG-CoA => CoA + H+ + 3-Hydroxy-3-Methyl-Glutarate  (cytosol)
   Evidence: PMID 11755680, 20470824

15. Formation of 3-Methyl-Glutarate (MAR11499)
   H+ + NADPH + 3-Methyl-Glutaconate => NADP+ + 3-Methyl-Glutarate  (cytosol)
   Evidence: PMID 20882351, 21050883 Closed in the default model.

16. Formation of 3-Hydroxy-Isovalerate (MAR11525)
   H2O + 3-Hydroxyisovaleryl Coenzyme A => CoA + H+ + 3-Hydroxyisovaleric Acid  (mitochondria)
   Evidence: PMID 4684367, 7116632 Closed in the default model.

17. MAR03206, EC 2.3.1.16
   2-methylacetoacetyl-CoA + CoA => acetyl-CoA + propanoyl-CoA  (mitochondria)
   Genes: HADHA and HADHB and ACAA2
   Evidence: PMID 10064897, 1121274, 15043762, 2575092, 6378901, 7958339

18. Acetylation of Isoleucine (MAR10412)
   acetyl-CoA + isoleucine => CoA + H+ + Acetyl Isoleucine (Chemspider Id: 9964364)  (mitochondria)
   Evidence: PMID 24816252 Closed in the default model.

19. Acetylation of Leucine (MAR10416)
   acetyl-CoA + leucine => CoA + H+ + N-Acetylleucine  (mitochondria)
   Evidence: PMID 24816252 Closed in the default model.

20. MAR03208, EC 6.4.1.3
   ATP + HCO3- + propanoyl-CoA => ADP + H+ + methylmalonyl-CoA + Pi  (mitochondria)
   Genes: PCCB and PCCA
   Evidence: PMID 2740237, 6765947

21. MAR03213, EC 5.1.99.1
   methylmalonyl-CoA => (R)-methylmalonyl-CoA  (mitochondria)
   Genes: MCEE
   Evidence: PMID 11481338, 2862845, 3071715, 13934211, 11481338

22. MAR03215, EC 5.4.99.2
   (R)-methylmalonyl-CoA => succinyl-CoA  (mitochondria)
   Genes: MMUT
   Evidence: PMID 2453061, 6124211, 9285782

23. MAR08787, EC 4.1.1.9
   H+ + methylmalonyl-CoA => CO2 + propanoyl-CoA  (mitochondria)
   Genes: MLYCD

24. MAR03211, EC 1.3.8.7
   propanoyl-CoA + ubiquinone => acrylyl-CoA + ubiquinol  (mitochondria)
   Genes: ACADM
   Evidence: PMID 10502673, 3597357, 4062874

25. MAR03796, EC 6.2.1.1, 6.2.1.17
   AMP + H+ + propanoyl-CoA => CoA + propinol adenylate  (mitochondria)
   Genes: ACSS3 or ACSS2 or ACSS1
   Evidence: PMID 10843999, 1924964, 2009071, 2884217, 7341659 Closed in the default model.

26. (S)-Methylmalonyl Coenzyme A Hydrolase (MAR02146), EC 3.1.2.17
   H2O + methylmalonyl-CoA <=> CoA + H+ + methylmalonate  (mitochondria)
   Evidence: PMID 3071714, 6885824

27. MAR03763, EC 3.1.2.17, 1.2.1.18
   CoA + H+ + methylmalonate => (R)-methylmalonyl-CoA + H2O  (mitochondria)
   Genes: ALDH6A1
   Evidence: PMID 3071714, 6885824 Closed in the default model.

28. MAR03744, EC 2.6.1.42
   AKG + valine => 3-methyl-2-oxobutyrate + glutamate  (mitochondria)
   Genes: BCAT2
   Evidence: PMID 12234469, 12504794, 8938168, 9681479, 974100

29. MAR03748, EC 1.2.1.25
   3-methyl-2-oxobutyrate + CoA + NAD+ => CO2 + isobutyryl-CoA + NADH  (mitochondria)
   Genes: BCKDHB and TMEM91 and BCKDHA

30. MAR06417, EC 2.3.1.168
   CoA + S-(2-methylpropanoyl)-dihydrolipoamide <=> dihydrolipoamide + isobutyryl-CoA  (mitochondria)
   Genes: DBT
   Evidence: PMID 9665099, 2699399, 9665099, 2699399

31. MAR03751, EC 1.3.8.1, 1.3.99.12
   isobutyryl-CoA + ubiquinone => methacrylyl-CoA + ubiquinol  (mitochondria)
   Genes: ACADS or ACADSB
   Evidence: PMID 12855692, 6401712, 6874697, 3597357

32. MAR03753, EC 4.2.1.17
   H2O + methacrylyl-CoA => 3-hydroxyisobutyryl-CoA  (mitochondria)
   Genes: HADHA and EHHADH and ECHS1
   Evidence: PMID 10671535, 12467702

33. MAR03755, EC 3.1.2.4
   3-hydroxyisobutyryl-CoA + H2O => 3-hydroxyisobutyrate + CoA + H+  (mitochondria)
   Genes: HIBCH
   Evidence: PMID 11580916, 8188708

34. MAR03757, EC 1.1.1.31, 1.1.1.35
   3-hydroxyisobutyrate + NAD+ => 2-methyl-3-oxopropanoate + H+ + NADH  (mitochondria)
   Genes: HSD17B10 or HIBADH or HADH
   Evidence: PMID 10329704, 10989433, 16466957, 16794601, 6773478, 8313870, 8687463

35. MAR03761, EC 1.2.1.18
   2-methyl-3-oxopropanoate + CoA + NAD+ => (R)-methylmalonyl-CoA + H+ + NADH  (mitochondria)
   Genes: ALDH6A1
   Evidence: PMID 10989432, 2768248

36. MAR03795, EC 1.2.1.27
   2-methyl-3-oxopropanoate + CoA + NAD+ => CO2 + NADH + propanoyl-CoA  (mitochondria)
   Genes: ALDH6A1
   Evidence: PMID 10989432, 1527093, 2768248, 8120000 Closed in the default model.

37. MAR08088, EC 2.6.1.22
   2-methyl-3-oxopropanoate + glutamate <=> AKG + L-3-amino-isobutanoate  (mitochondria)
   Genes: ABAT

38. MAR03778, EC 2.6.1.42
   AKG + isoleucine => 2-oxo-3-methylvalerate + glutamate  (mitochondria)
   Genes: BCAT2
   Evidence: PMID 12234469, 12504794, 8938168, 9681479, 974100

39. MAR06419, EC 1.2.4.4
   2-oxo-3-methylvalerate + H+ + lipoamide => CO2 + S-(2-methylbutanoyl)-dihydrolipoamide  (mitochondria)
   Genes: BCKDHB and TMEM91 and BCKDHA
   Evidence: PMID 11839747, 12387880, 15576032

40. MAR06420, EC 2.3.1.168
   CoA + S-(2-methylbutanoyl)-dihydrolipoamide => 2-methylbutyryl-CoA + dihydrolipoamide  (mitochondria)
   Genes: DBT
   Evidence: PMID 1943690

41. MAR03783, EC 1.3.8.1, 1.3.99.12
   2-methylbutyryl-CoA + ubiquinone <=> tiglyl-CoA + ubiquinol  (mitochondria)
   Genes: ACADS or ACADSB
   Evidence: PMID 6401712

42. MAR03785, EC 4.2.1.17
   H2O + tiglyl-CoA => (S)-3-hydroxy-2-methylbutyryl-CoA  (mitochondria)
   Genes: HADHA and EHHADH and ECHS1
   Evidence: PMID 10671535, 12467702

43. MAR03823, EC 1.1.1.178, 1.1.1.35
   (S)-3-hydroxy-2-methylbutyryl-CoA + NAD+ <=> 2-methylacetoacetyl-CoA + H+ + NADH  (mitochondria)
   Genes: HSD17B10 or HADH
   Evidence: PMID 10329704, 7639524, 8687463

44. Formation of 2-Methyl-3-Hydroxy-Butyrate (MAR11482)
   (S)-3-hydroxy-2-methylbutyryl-CoA + H2O => CoA + H+ + 2-Methyl-3-Hydroxy-Butyrate  (mitochondria)
   Evidence: PMID 10755375, 1861461, 8487503 Closed in the default model.

45. MAR03780, EC 1.2.1.25
   2-oxo-3-methylvalerate + CoA + NAD+ => 2-methylbutyryl-CoA + CO2 + NADH  (mitochondria)
   Genes: BCKDHB and TMEM91 and BCKDHA

46. MAR03792, EC 2.6.1.22, 2.6.1.40
   2-methyl-3-oxopropanoate + glutamate <=> AKG + D-3-amino-isobutanoate  (mitochondria)
   Genes: AGXT2 or ABAT
   Evidence: PMID 5773299

47. MAR03765, EC 2.6.1.42, 2.6.1.6
   AKG + leucine => 4-methyl-2-oxopentanoate + glutamate  (mitochondria)
   Genes: BCAT2
   Evidence: PMID 12234469, 12504794, 8938168, 9681479, 974100

48. MAR06421, EC 1.2.4.4
   4-methyl-2-oxopentanoate + H+ + lipoamide => CO2 + S-(3-methylbutanoyl)-dihydrolipoamide  (mitochondria)
   Genes: BCKDHB and TMEM91 and BCKDHA
   Evidence: PMID 11839747, 12387880, 15576032

49. MAR06422, EC 2.3.1.168
   CoA + S-(3-methylbutanoyl)-dihydrolipoamide => dihydrolipoamide + isovaleryl-CoA  (mitochondria)
   Genes: DBT
   Evidence: PMID 1943690

50. MAR03767, EC 1.2.1.25
   4-methyl-2-oxopentanoate + CoA + NAD+ => CO2 + isovaleryl-CoA + NADH  (mitochondria)
   Genes: BCKDHB and TMEM91 and BCKDHA

51. MAR03759, EC 1.2.1.3, 1.2.3.1
   2-methyl-3-oxopropanoate + H2O + NAD+ => 2 H+ + methylmalonate + NADH  (mitochondria)
   Genes: ALDH3A2 or ALDH2 or ALDH1B1 or AOX1 or ALDH9A1 or ALDH7A1
   Evidence: PMID 10947204, 10989432, 1527093, 16683190, 8120000, 8155713, 8634152, 9787093 Closed in the default model.

52. MAR06416, EC 1.2.4.4
   3-methyl-2-oxobutyrate + H+ + lipoamide => CO2 + S-(2-methylpropanoyl)-dihydrolipoamide  (mitochondria)
   Genes: BCKDHB and TMEM91 and BCKDHA
   Evidence: PMID 11839747, 12387880, 15576032